KBase model GCF_000812665.2: Fatty acid biosynthesis
Organism: Falsihalocynthiibacter arcticus
29 reactions and 25 genes.
The model file names no subsystems; reactions are grouped by the subsystem or pathway that their identifiers have in BiGG, VMH, KEGG or MetaCyc, so a group may be only a fragment of its pathway.

1. biotin-carboxyl-carrier-protein:carbon-dioxide ligase (ADP-forming) (rxn06672_c0), EC 6.3.4.14
   ATP + H2CO3 + Holo-[carboxylase] <-> ADP + Phosphate + H+ + Carboxybiotin-carboxyl-carrier protein  (cytosol)
   Genes: RC74_RS21260 and RC74_RS21255

2. Dodecanoyl-[acyl-carrier protein]:malonyl-CoA C-acyltransferase(decarboxylating, oxoacyl- and enoyl-reducing) (rxn05324_c0), EC 1.3.1.9, 2.3.1.86
   NADH + 2 H+ + (2E)-Dodecenoyl-[acp] -> NAD + Dodecanoyl-ACP  (cytosol)
   Genes: RC74_RS15420 and RC74_RS02875

3. dodecanoyl-[acyl-carrier-protein]:malonyl-[acyl-carrier-protein] C-acyltransferase (decarboxylating) (rxn05345_c0), EC 2.3.1.179, 2.3.1.180, 2.3.1.41
   Dodecanoyl-ACP + Malonyl-acyl-carrierprotein- -> CO2 + 3-oxotetradecanoyl-acp + ACP  (cytosol)
   Genes: (RC74_RS01035 and RC74_RS15750) or RC74_RS02870

4. (3R)-3-Hydroxytetradecanoyl-[acyl-carrier-protein]:NADP+ oxidoreductase (rxn05342_c0), EC 1.1.1.100, 2.3.1.85, 2.3.1.86
   NADP + HMA <-> NADPH + 3-oxotetradecanoyl-acp  (cytosol)
   Genes: RC74_RS06480 and RC74_RS13830 and RC74_RS03370 and RC74_RS14925 and RC74_RS12840 and RC74_RS12060 and RC74_RS20100 and RC74_RS16395 and RC74_RS01770 and RC74_RS11720 and RC74_RS03380

5. [Acyl-carrier-protein] acetyltransferase (rxn05458_c0)
   CoA + H+ + hexadecanoyl-acp <-> Palmitoyl-CoA + ACP  (cytosol)
   Genes: RC74_RS14920

6. Malonyl-CoA:[acyl-carrier-protein] S-malonyltransferase (rxn05465_c0), EC 2.3.1.39, 2.3.1.85, 2.3.1.86
   H+ + Malonyl-CoA + ACP <-> CoA + Malonyl-acyl-carrierprotein-  (cytosol)
   Genes: RC74_RS14920

7. butyryl-[acyl-carrier protein]:malonyl-[acyl-carrier-protein] C-acyltransferase (decarboxylating) (rxn05346_c0), EC 2.3.1.179, 2.3.1.180, 2.3.1.41
   Butyryl-ACP + Malonyl-acyl-carrierprotein- -> CO2 + 3-Oxohexanoyl-[acp] + ACP  (cytosol)
   Genes: (RC74_RS01035 and RC74_RS15750) or RC74_RS02870

8. (3R)-3-Hydroxyhexanoyl-[acyl-carrier-protein]:NADP+ oxidoreductase (rxn05337_c0), EC 1.1.1.100, 2.3.1.85, 2.3.1.86
   NADP + D-3-Hydroxyhexanoyl-[acp] <-> NADPH + 3-Oxohexanoyl-[acp]  (cytosol)
   Genes: RC74_RS06480 and RC74_RS03380 and RC74_RS13830 and RC74_RS03370 and RC74_RS14925 and RC74_RS12840 and RC74_RS12060 and RC74_RS20100 and RC74_RS01770 and RC74_RS11720 and RC74_RS16395

9. acetyl-CoA:[acyl-carrier-protein] S-acetyltransferase (rxn05349_c0), EC 2.3.1.179, 2.3.1.180, 2.3.1.38
   Acetyl-CoA + ACP <-> CoA + Acetyl-ACP  (cytosol)
   Genes: RC74_RS01035 and RC74_RS15750

10. Acyl-[acyl-carrier-protein]:malonyl-[acyl-carrier-protein] C-acyltransferase (decarboxylating) (rxn05347_c0), EC 2.3.1.179, 2.3.1.180, 2.3.1.41
   Malonyl-acyl-carrierprotein- + Acetyl-ACP -> CO2 + Acetoacetyl-ACP + ACP  (cytosol)
   Genes: (RC74_RS01035 and RC74_RS15750) or RC74_RS02870

11. (3R)-3-Hydroxybutanoyl-[acyl-carrier protein]:NADP+ oxidoreductase (rxn05339_c0), EC 1.1.1.100, 2.3.1.85, 2.3.1.86
   NADP + (R)-3-Hydroxybutanoyl-[acyl-carrier protein] <-> NADPH + Acetoacetyl-ACP  (cytosol)
   Genes: RC74_RS06480 and RC74_RS13830 and RC74_RS03380 and RC74_RS03370 and RC74_RS14925 and RC74_RS12840 and RC74_RS12060 and RC74_RS20100 and RC74_RS01770 and RC74_RS11720 and RC74_RS16395

12. fatty-acyl-ACP synthase (n-C14:0ACP), mitochondrial (rxn09436_c0)
   H2O + 2 NADP + CO2 + Myristoyl-ACP + ACP -> 2 NADPH + 2 H+ + Dodecanoyl-ACP + Malonyl-acyl-carrierprotein-  (cytosol)

13. hexanoyl-[acyl-carrier protein]:malonyl-[acyl-carrier-protein] C-acyltransferase (decarboxylating) (rxn05350_c0), EC 2.3.1.179, 2.3.1.180, 2.3.1.41
   H+ + Hexanoyl-ACP + Malonyl-acyl-carrierprotein- -> CO2 + 3-oxooctanoyl-acp + ACP  (cytosol)
   Genes: (RC74_RS01035 and RC74_RS15750) or RC74_RS02870

14. (3R)-3-Hydroxyoctanoyl-[acyl-carrier-protein]:NADP+ oxidoreductase (rxn05341_c0), EC 1.1.1.100, 2.3.1.85, 2.3.1.86
   NADP + (R)-3-Hydroxyoctanoyl-[acyl-carrier protein] <-> NADPH + H+ + 3-oxooctanoyl-acp  (cytosol)
   Genes: RC74_RS06480 and RC74_RS03380 and RC74_RS13830 and RC74_RS03370 and RC74_RS14925 and RC74_RS12840 and RC74_RS12060 and RC74_RS20100 and RC74_RS01770 and RC74_RS11720 and RC74_RS16395

15. Decanoyl-[acyl-carrier protein]:malonyl-[acyl-carrier-protein] C-acyltransferase (decarboxylating) (rxn05348_c0), EC 2.3.1.179, 2.3.1.180, 2.3.1.41
   Decanoyl-ACP + Malonyl-acyl-carrierprotein- -> CO2 + 3-oxododecanoyl-acp + ACP  (cytosol)
   Genes: (RC74_RS01035 and RC74_RS15750) or RC74_RS02870

16. (3R)-3-Hydroxydodecanoyl-[acyl-carrier-protein]:NADP+ oxidoreductase (rxn05340_c0), EC 1.1.1.100, 2.3.1.85, 2.3.1.86
   NADP + D-3-Hydroxydodecanoyl-[acp] <-> NADPH + 3-oxododecanoyl-acp  (cytosol)
   Genes: RC74_RS06480 and RC74_RS13830 and RC74_RS03370 and RC74_RS14925 and RC74_RS12840 and RC74_RS12060 and RC74_RS20100 and RC74_RS16395 and RC74_RS01770 and RC74_RS11720 and RC74_RS03380

17. Tetradecanoyl-[acyl-carrier protein]:malonyl-[acyl-carrier-protein] C-acyltransferase (decarboxylating) (rxn05344_c0), EC 2.3.1.179, 2.3.1.180, 2.3.1.41
   Myristoyl-ACP + Malonyl-acyl-carrierprotein- -> CO2 + 3-oxohexadecanoyl-acp + ACP  (cytosol)
   Genes: (RC74_RS01035 and RC74_RS15750) or RC74_RS02870

18. (3R)-3-Hydroxypalmitoyl-[acyl-carrier-protein]:NADP+ oxidoreductase (rxn05336_c0), EC 1.1.1.100, 2.3.1.85, 2.3.1.86
   NADP + R-3-hydroxypalmitoyl-acyl-carrierprotein- <-> NADPH + 3-oxohexadecanoyl-acp  (cytosol)
   Genes: RC74_RS06480 and RC74_RS13830 and RC74_RS03370 and RC74_RS14925 and RC74_RS12840 and RC74_RS12060 and RC74_RS20100 and RC74_RS16395 and RC74_RS01770 and RC74_RS11720 and RC74_RS03380

19. Octanoyl-[acyl-carrier protein]:malonyl-[acyl-carrier-protein] C-acyltransferase (decarboxylating) (rxn05343_c0), EC 2.3.1.179, 2.3.1.180, 2.3.1.41
   Octanoyl-ACP + Malonyl-acyl-carrierprotein- -> CO2 + 3-oxodecanoyl-acp + ACP  (cytosol)
   Genes: (RC74_RS01035 and RC74_RS15750) or RC74_RS02870

20. (3R)-3-Hydroxydecanoyl-[acyl-carrier-protein]:NADP+ oxidoreductase (rxn05338_c0), EC 1.1.1.100, 2.3.1.85, 2.3.1.86
   NADP + (R)-3-Hydroxydecanoyl-[acyl-carrier protein] <-> NADPH + H+ + 3-oxodecanoyl-acp  (cytosol)
   Genes: RC74_RS06480 and RC74_RS13830 and RC74_RS03380 and RC74_RS03370 and RC74_RS14925 and RC74_RS12840 and RC74_RS12060 and RC74_RS20100 and RC74_RS01770 and RC74_RS11720 and RC74_RS16395

21. Decanoyl-[acyl-carrier protein]:malonyl-CoA C-acyltransferase(decarboxylating, oxoacyl- and enoyl-reducing) (rxn05327_c0), EC 1.3.1.9, 2.3.1.86
   NADH + 2 H+ + (2E)-Decenoyl-[acp] -> NAD + Decanoyl-ACP  (cytosol)
   Genes: RC74_RS15420 and RC74_RS02875

22. Butyryl-[acyl-carrier protein]:malonyl-CoA C-acyltransferase(decarboxylating, oxoacyl- and enoyl-reducing) (rxn05322_c0), EC 1.3.1.9, 2.3.1.86
   NADH + 2 H+ + But-2-enoyl-[acyl-carrier protein] -> NAD + Butyryl-ACP  (cytosol)
   Genes: RC74_RS15420 and RC74_RS02875

23. rxn07579 (rxn07579_c0), EC 1.3.1.-, 1.3.1.9
   NADH + H+ + (2E)-Octadecenoyl-[acp] <-> NAD + Stearoyl-[acyl-carrier protein]  (cytosol)
   Genes: RC74_RS15420 and RC74_RS02875

24. fatty-acid--CoA ligase (hexadecenoate), peroxisomal (rxn09450_c0)
   ATP + CoA + hexadecenoate -> PPi + AMP + Hexadecenoyl-CoA  (cytosol)
   Genes: RC74_RS05190 and RC74_RS12065 and RC74_RS02050 and RC74_RS07780 and RC74_RS11290 and RC74_RS13305

25. Octanoyl-[acyl-carrier protein]:malonyl-CoA C-acyltransferase(decarboxylating, oxoacyl- and enoyl-reducing) (rxn05325_c0), EC 1.3.1.9, 2.3.1.86
   NADH + H+ + (2E)-Octenoyl-[acp] -> NAD + Octanoyl-ACP  (cytosol)
   Genes: RC74_RS15420 and RC74_RS02875

26. Palmitate:CoA ligase (AMP-forming) (rxn00947_c0), EC 6.2.1.3
   ATP + CoA + Palmitate -> PPi + AMP + H+ + Palmitoyl-CoA  (cytosol)
   Genes: RC74_RS05190 and RC74_RS12065 and RC74_RS02050 and RC74_RS07780 and RC74_RS11290 and RC74_RS13305

27. Hexadecanoyl-[acyl-carrier protein]:malonyl-CoA C-acyltransferase(decarboxylating, oxoacyl- and enoyl-reducing) (rxn05328_c0), EC 1.3.1.9, 2.3.1.86
   NADH + H+ + (2E)-Hexadecenoyl-[acp] -> NAD + hexadecanoyl-acp  (cytosol)
   Genes: RC74_RS15420 and RC74_RS02875

28. Tetradecanoyl-[acyl-carrier protein]:malonyl-CoA C-acyltransferase(decarboxylating, oxoacyl- and enoyl-reducing) (rxn05323_c0), EC 1.3.1.9, 2.3.1.86
   NADH + 2 H+ + (2E)-Tetradecenoyl-[acp] -> NAD + Myristoyl-ACP  (cytosol)
   Genes: RC74_RS15420 and RC74_RS02875

29. Hexanoyl-[acyl-carrier protein]:malonyl-CoA C-acyltransferase(decarboxylating, oxoacyl- and enoyl-reducing) (rxn05326_c0), EC 1.3.1.9, 2.3.1.86
   NADH + H+ + (2E)-Hexenoyl-[acp] -> NAD + Hexanoyl-ACP  (cytosol)
   Genes: RC74_RS15420 and RC74_RS02875